Cardiolipin Biosynthesis CL(18:2(9Z,12Z)/16:0/20:2(11Z,14Z)/18:1(9Z)) (SMP0216927)

Organism: Homo sapiens
Category: Metabolite Pathway / Metabolic

Summary
Cardiolipin (CL) is an important component of the inner mitochondrial membrane where it constitutes about 20% of the total lipid composition. It is essential for the optimal function of numerous enzymes that are involved in mitochondrial energy metabolism (Wikipedia). Cardiolipin biosynthesis occurs mainly in the mitochondria, but there also exists an alternative synthesis route for CDP-diacylglycerol that takes place in the endoplasmic reticulum. This second route may supplement this pathway. All membrane-localized enzymes are coloured dark green in the image. First, dihydroxyacetone phosphate (or glycerone phosphate) from glycolysis is used by the cytosolic enzyme glycerol-3-phosphate dehydrogenase [NAD(+)] to synthesize sn-glycerol 3-phosphate. Second, the mitochondrial outer membrane enzyme glycerol-3-phosphate acyltransferase esterifies an acyl-group to the sn-1 position of sn-glycerol 3-phosphate to form 1-acyl-sn-glycerol 3-phosphate (lysophosphatidic acid or LPA). Third, the enzyme 1-acyl-sn-glycerol-3-phosphate acyltransferase converts LPA into phosphatidic acid (PA or 1,2-diacyl-sn-glycerol 3-phosphate) by esterifying an acyl-group to the sn-2 position of the glycerol backbone. PA is then transferred to the inner mitochondrial membrane to continue cardiolipin synthesis. Fourth, magnesium-dependent phosphatidate cytidylyltransferase catalyzes the conversion of PA into CDP-diacylglycerol. Fifth, CDP-diacylglycerol--glycerol-3-phosphate 3-phosphatidyltransferase synthesizes phosphatidylglycerophosphate (PGP). Sixth, phosphatidylglycerophosphatase and protein-tyrosine phosphatase dephosphorylates PGP to form phosphatidylglycerol (PG). Last, cardiolipin synthase catalyzes the synthesis of cardiolipin by transferring a phosphatidyl group from a second CDP-diacylglycerol to PG. It requires a divalent metal cation cofactor.

References
PMID 16678169, PMID 21173190, PMID 22409430, PMID 18238778, PMID 24549054, PMID 7772607, PMID 14702039, PMID 17974005